A KEGG organism pathway
Organism: Wolbachia endosymbiont of Drosophila innubila (Prokaryotes > Bacteria > Alphaproteobacteria > Wolbachia)
Projected from a reference pathway through KEGG orthologs, so not all of it need apply to this organism.

## Reactions
* UDP-N-acetyl-alpha-D-glucosamine => UDP-N-acetyl-3-(1-carboxyvinyl)-D-glucosamine. Phosphoenolpyruvate + UDP-N-acetyl-alpha-D-glucosamine <=> UDP-N-acetyl-3-(1-carboxyvinyl)-D-glucosamine + Orthophosphate (R00660, EC 2.5.1.7). Catalysed by UDP-N-acetylglucosamine 1-carboxyvinyltransferase: murA (J4T77_06020).
* UDP-N-acetyl-3-(1-carboxyvinyl)-D-glucosamine => UDP-N-acetylmuramate. UDP-N-acetylmuramate + NAD+ <=> UDP-N-acetyl-3-(1-carboxyvinyl)-D-glucosamine + NADH + H+ (R03191, EC 1.3.1.98). Catalysed by UDP-N-acetylmuramate dehydrogenase: murB (J4T77_01645).
* UDP-N-acetylmuramate => UDP-N-acetylmuramoyl-L-alanine. ATP + UDP-N-acetylmuramate + L-Alanine <=> ADP + Orthophosphate + UDP-N-acetylmuramoyl-L-alanine (R03193, EC 6.3.2.8). Catalysed by UDP-N-acetylmuramate--alanine ligase: murC (J4T77_01185).
* UDP-N-acetylmuramoyl-L-alanine => UDP-N-acetylmuramoyl-L-alanyl-D-glutamate. ATP + UDP-N-acetylmuramoyl-L-alanine + D-Glutamate <=> ADP + Orthophosphate + UDP-N-acetylmuramoyl-L-alanyl-D-glutamate (R02783, EC 6.3.2.9). Catalysed by UDP-N-acetylmuramoylalanine--D-glutamate ligase: J4T77_04265.
* UDP-N-acetylmuramoyl-L-alanyl-gamma-D-glutamyl-L-lysine + D-Alanyl-D-alanine => UDPMurNAc(oyl-L-Ala-D-gamma-Glu-L-Lys-D-Ala-D-Ala). ATP + UDP-N-acetylmuramoyl-L-alanyl-gamma-D-glutamyl-L-lysine + D-Alanyl-D-alanine <=> ADP + Orthophosphate + UDPMurNAc(oyl-L-Ala-D-gamma-Glu-L-Lys-D-Ala-D-Ala) (R04573, EC 6.3.2.10). Catalysed by UDP-N-acetylmuramoyl-tripeptide--D-alanyl-D-alanine ligase: J4T77_04865.
* UDPMurNAc(oyl-L-Ala-D-gamma-Glu-L-Lys-D-Ala-D-Ala) + di-trans,poly-cis-Undecaprenyl phosphate => MurAc(oyl-L-Ala-D-gamma-Glu-L-Lys-D-Ala-D-Ala)-diphospho-undecaprenol. UDPMurNAc(oyl-L-Ala-D-gamma-Glu-L-Lys-D-Ala-D-Ala) + di-trans,poly-cis-Undecaprenyl phosphate <=> UMP + MurAc(oyl-L-Ala-D-gamma-Glu-L-Lys-D-Ala-D-Ala)-diphospho-undecaprenol (R05629, EC 2.7.8.13). Catalysed by phospho-N-acetylmuramoyl-pentapeptide-transferase: mraY (J4T77_05005).
* MurAc(oyl-L-Ala-D-gamma-Glu-L-Lys-D-Ala-D-Ala)-diphospho-undecaprenol => Undecaprenyl-diphospho-N-acetylmuramoyl-(N-acetylglucosamine)-L-alanyl-gamma-D-glutamyl-L-lysyl-D-alanyl-D-alanine. MurAc(oyl-L-Ala-D-gamma-Glu-L-Lys-D-Ala-D-Ala)-diphospho-undecaprenol + UDP-N-acetyl-alpha-D-glucosamine <=> Undecaprenyl-diphospho-N-acetylmuramoyl-(N-acetylglucosamine)-L-alanyl-gamma-D-glutamyl-L-lysyl-D-alanyl-D-alanine + UDP (R05662, EC 2.4.1.227). Catalysed by UDP-N-acetylglucosamine--N-acetylmuramyl-(pentapeptide) pyrophosphoryl-undecaprenol N-acetylglucosamine transferase: murG (J4T77_02155).
* UDP-N-acetylmuramoyl-L-alanyl-D-glutamate => UDP-N-acetylmuramoyl-L-alanyl-gamma-D-glutamyl-meso-2,6-diaminopimelate. ATP + UDP-N-acetylmuramoyl-L-alanyl-D-glutamate + meso-2,6-Diaminoheptanedioate <=> ADP + Orthophosphate + UDP-N-acetylmuramoyl-L-alanyl-gamma-D-glutamyl-meso-2,6-diaminopimelate (R02788, EC 6.3.2.13). Catalysed by UDP-N-acetylmuramoyl-L-alanyl-D-glutamate--2,6-diaminopimelate ligase: J4T77_05660.
* UDP-N-acetylmuramoyl-L-alanyl-gamma-D-glutamyl-meso-2,6-diaminopimelate + D-Alanyl-D-alanine => UDP-N-acetylmuramoyl-L-alanyl-D-glutamyl-6-carboxy-L-lysyl-D-alanyl-D-alanine. ATP + UDP-N-acetylmuramoyl-L-alanyl-gamma-D-glutamyl-meso-2,6-diaminopimelate + D-Alanyl-D-alanine <=> ADP + Orthophosphate + UDP-N-acetylmuramoyl-L-alanyl-D-glutamyl-6-carboxy-L-lysyl-D-alanyl-D-alanine (R04617, EC 6.3.2.10). Catalysed by UDP-N-acetylmuramoyl-tripeptide--D-alanyl-D-alanine ligase: J4T77_04865.
* UDP-N-acetylmuramoyl-L-alanyl-D-glutamyl-6-carboxy-L-lysyl-D-alanyl-D-alanine + di-trans,poly-cis-Undecaprenyl phosphate => Undecaprenyl-diphospho-N-acetylmuramoyl-L-alanyl-D-glutamyl-meso-2,6-diaminopimeloyl-D-alanyl-D-alanine. UDP-N-acetylmuramoyl-L-alanyl-D-glutamyl-6-carboxy-L-lysyl-D-alanyl-D-alanine + di-trans,poly-cis-Undecaprenyl phosphate <=> UMP + Undecaprenyl-diphospho-N-acetylmuramoyl-L-alanyl-D-glutamyl-meso-2,6-diaminopimeloyl-D-alanyl-D-alanine (R05630, EC 2.7.8.13). Catalysed by phospho-N-acetylmuramoyl-pentapeptide-transferase: mraY.
* Undecaprenyl-diphospho-N-acetylmuramoyl-L-alanyl-D-glutamyl-meso-2,6-diaminopimeloyl-D-alanyl-D-alanine => Undecaprenyl-diphospho-N-acetylmuramoyl-(N-acetylglucosamine)-L-alanyl-D-glutamyl-meso-2,6-diaminopimeloyl-D-alanyl-D-alanine. Undecaprenyl-diphospho-N-acetylmuramoyl-L-alanyl-D-glutamyl-meso-2,6-diaminopimeloyl-D-alanyl-D-alanine + UDP-N-acetyl-alpha-D-glucosamine <=> Undecaprenyl-diphospho-N-acetylmuramoyl-(N-acetylglucosamine)-L-alanyl-D-glutamyl-meso-2,6-diaminopimeloyl-D-alanyl-D-alanine + UDP (R05032, EC 2.4.1.227). Catalysed by UDP-N-acetylglucosamine--N-acetylmuramyl-(pentapeptide) pyrophosphoryl-undecaprenol N-acetylglucosamine transferase: murG.
* UDP-N-acetyl-3-(1-carboxyvinyl)-D-glucosamine => UDP-N-acetylmuramate. UDP-N-acetylmuramate + NADP+ <=> UDP-N-acetyl-3-(1-carboxyvinyl)-D-glucosamine + NADPH + H+ (R03192, EC 1.3.1.98). Catalysed by UDP-N-acetylmuramate dehydrogenase: murB.
* D-Alanine <=> D-Alanyl-D-alanine. ATP + 2 D-Alanine <=> ADP + Orthophosphate + D-Alanyl-D-alanine (R01150, EC 6.3.2.4). Catalysed by D-alanine-D-alanine ligase: J4T77_00470.
* trans,trans-Farnesyl diphosphate => di-trans,poly-cis-Undecaprenyl diphosphate. trans,trans-Farnesyl diphosphate + 8 Isopentenyl diphosphate <=> di-trans,poly-cis-Undecaprenyl diphosphate + 8 Diphosphate (R06447, EC 2.5.1.31). Catalysed by undecaprenyl diphosphate synthase: uppS (J4T77_02330).

## Other genes on the map
* J4T77_03640: penicillin-binding protein [K05515; EC 3.4.16.4]
* J4T77_06465: penicillin-binding protein 2 [K03587; EC 3.4.16.4]
* J4T77_00480: serine hydrolase [K07258; EC 3.4.16.4]

This pathway is Peptidoglycan biosynthesis - Wolbachia endosymbiont of Drosophila innubila.
KEGG pathway weh00550
Class: Metabolism > Glycan biosynthesis and metabolism
